Oxidative Phosphorylation in Bacteroides thetaiotaomicron
Subsystem of Bacteroides thetaiotaomicron 7330 (maitevs/proyecto_redes), a genome-scale metabolic model of Bacteroides thetaiotaomicron. It holds 11 reactions and 5 genes.
The model file names no subsystems; reactions are grouped by the subsystem or pathway that their identifiers have in BiGG, VMH, KEGG or MetaCyc, so a group may be only a fragment of its pathway.

reaction | equation | compartment | EC | gene rule | PMID
D-lactate dehydrogenase | D-lactate + Ubiquinone-8 => Pyruvate + Ubiquinol-8 | cytosol | - | Bacteroides_thetaiotaomicron_7330__.RAST.CDS.1527 | -
Pyruvate oxidase | H2O + Pyruvate + Ubiquinone-8 => Acetate + CO2 + Ubiquinol-8 | cytosol | - | Bacteroides_thetaiotaomicron_7330__.RAST.CDS.1216 | -
NADH dehydrogenase (ubiquinone-8 ) | H+ + NADH + Ubiquinone-8 => NAD+ + Ubiquinol-8 | cytosol | - | Bacteroides_thetaiotaomicron_7330__.RAST.CDS.1736 | -
NADH dehydrogenase (demethylmenaquinone-8 & 0 protons) | 2-Demethylmenaquinone 8 + H+ + NADH => 2-Demethylmenaquinol 8 + NAD+ | cytosol | - | Bacteroides_thetaiotaomicron_7330__.RAST.CDS.1736 | -
Succinate dehyrdogenase | FADH2 + Ubiquinone-8 <=> FAD + Ubiquinol-8 + H+ | cytosol | - | Bacteroides_thetaiotaomicron_7330__.RAST.CDS.66 and Bacteroides_thetaiotaomicron_7330__.RAST.CDS.67 | -
Cytochrome oxidase bd (ubiquinol-8: 2 protons), periplasmatic | 2 H+ [cytosol] + 0.5 O2 [cytosol] + Ubiquinol-8 [cytosol] => H2O [cytosol] + 2 H+ [periplasm] + Ubiquinone-8 [cytosol] | several | - | - | -
Hydrogenase (ubiquinone-8: 2 protons), periplasmatic | Hydrogen [cytosol] + 2 H+ [cytosol] + Ubiquinone-8 [cytosol] => 2 H+ [periplasm] + Ubiquinol-8 [cytosol] | several | - | - | -
NADH dehydrogenase (menaquinone-8 & 0 protons) | H+ + Menaquinone 8 + NADH => Menaquinol 8 + NAD+ | cytosol | - | Bacteroides_thetaiotaomicron_7330__.RAST.CDS.1736 | -
Cytochrome oxidase bd (menaquinol-8: 2 protons), periplasmatic | 2 H+ [cytosol] + Menaquinol 8 [cytosol] + 0.5 O2 [cytosol] => H2O [cytosol] + 2 H+ [periplasm] + Menaquinone 8 [cytosol] | several | - | - | -
Succinate dehydrogenase (irreversible) | Ubiquinone-8 + Succinate => Fumarate + Ubiquinol-8 | cytosol | - | Bacteroides_thetaiotaomicron_7330__.RAST.CDS.67 or (Bacteroides_thetaiotaomicron_7330__.RAST.CDS.67 and Bacteroides_thetaiotaomicron_7330__.RAST.CDS.66) | -
Fumarate reductase | Fumarate + Ubiquinol-8 => Ubiquinone-8 + Succinate | cytosol | - | - | -